One subsystem of AGORA2 Staphylococcus aureus M1061, a genome-scale metabolic model of Staphylococcus aureus M1061, version 2.01: 22 reactions and 26 genes.

1. aldehyde dehydrogenase (aminoacetaldehyde, nad[c]), EC 1.2.1.3
   Aminoacetaldehyde + H2O + NAD+ <=> Glycine + 2 H+ + NADH  (cytosol)
   Genes: WUW_RS16740 or WUW_RS17620
   MetaNetX MNXR27865

2. acetoin dehydrogenase, EC 1.1.1.5
   (R)-Acetoin + NAD+ => Diacetyl + H+ + NADH  (cytosol)
   Genes: WUW_RS07325
   MetaNetX MNXR15024

3. 2-Oxogluterate synthase, EC 1.2.4.2, 1.8.1.4, 2.3.1.61
   CO2 + NADH + Succinyl-CoA => 2-Oxoglutarate + CoA + NAD+  (cytosol)
   Genes: WUW_RS14130 or WUW_RS14125
   MetaNetX MNXR595

4. alcohol dehydrogenase (glycerol), EC 1.1.1.1
   D-Glyceraldehyde + H+ + NADH <=> Glycerol + NAD+  (cytosol)
   Genes: WUW_RS09890 or WUW_RS07435
   MetaNetX MNXR68334

5. Dihydroxyacetone phosphotransferase, EC 2.7.1.121
   glycerone + Phosphoenolpyruvate => Dihydroxyacetone phosphate + Pyruvate  (cytosol)
   Genes: WUW_RS10115 or WUW_RS10115 or WUW_RS10110 or WUW_RS10105
   MetaNetX MNXR1539

6. D-Lactate Dehydrogenase, EC 1.1.1.28
   D-lactate + NAD+ <=> H+ + NADH + Pyruvate  (cytosol)
   Genes: WUW_RS05835 or WUW_RS06015
   Rhea 16372; KEGG R00704; MetaNetX MNXR101037

7. pyruvate formate lyase, EC 2.3.1.54
   CoA + Pyruvate => Acetyl-CoA + Formate  (cytosol)
   Genes: WUW_RS07815 or WUW_RS07820
   MetaNetX MNXR4175

8. acetaldehyde dehydrogenase (acetylating), EC 1.2.1.10
   Acetaldehyde + CoA + NAD+ <=> Acetyl-CoA + H+ + NADH  (cytosol)
   Genes: WUW_RS07435
   MetaNetX MNXR353

9. Acetyl-CoA:carbon-dioxide ligase (ADP-forming), EC 6.4.1.2
   Acetyl-CoA + Carboxybiotin-carboxyl-carrier protein => Holocarboxylase (biotin covalent bound to Lys residue of apoC) + Malonyl-CoA  (cytosol)
   Genes: WUW_RS15475 and WUW_RS15480
   MetaNetX MNXR48676

10. phosphotransacetylase, EC 2.3.1.8
   Acetyl-CoA + phosphate <=> Acetyl phosphate + CoA  (cytosol)
   Genes: WUW_RS09805
   MetaNetX MNXR4502

11. acetate kinase, EC 2.7.2.1
   Acetate + ATP <=> Acetyl phosphate + ADP  (cytosol)
   Genes: WUW_RS15530
   MetaNetX MNXR390

12. acylphosphatase (2), EC 3.6.1.7
   Acetyl phosphate + H2O => Acetate + H+ + phosphate  (cytosol)
   Genes: WUW_RS14085
   MetaNetX MNXR461

13. pyruvate oxidase, EC 1.2.2.2
   H2O + Pyruvate + Ubiquinone-8 => Acetate + CO2 + Ubiquinol-8  (cytosol)
   Genes: WUW_RS05915 or WUW_RS05915
   MetaNetX MNXR55841

14. pyruvate decarboxylase, EC 4.1.1.1
   H+ + Pyruvate => Acetaldehyde + CO2  (cytosol)
   Genes: WUW_RS07630
   MetaNetX MNXR4550

15. Hydroxyacylglutathione Hydrolase, EC 3.1.2.6
   H2O + (R)-S-lactoylglutathionate(1-) => Reduced glutathione + H+ + D-lactate  (cytosol)
   Genes: WUW_RS14760
   Rhea 25248; KEGG R01736; MetaNetX MNXR100353

16. D-Lactate dehydrogenase irreversible, EC 1.1.2.4, 1.1.2.5
   2 Ferricytochrome c + D-lactate => 2 Ferrocytochrome C + 2 H+ + Pyruvate  (cytosol)
   Genes: WUW_RS06015 or WUW_RS05835
   MetaNetX MNXR68632

17. D-lactate dehydrogenase, EC 1.1.2.4
   D-lactate + Ubiquinone-8 => Pyruvate + Ubiquinol-8  (cytosol)
   Genes: WUW_RS05835 or WUW_RS06015
   MetaNetX MNXR69308

18. Lactaldehyde Dehydrogenase, EC 1.2.1.22
   H2O + (S)-lactaldehyde + NAD+ => 2 H+ + L-lactate + NADH  (cytosol)
   Genes: WUW_RS07530
   Rhea 14280; KEGG R01446; MetaNetX MNXR101018

19. L-Lactate dehydrogenase, irreversible
   2 Ferricytochrome c + L-lactate => 2 Ferrocytochrome C + 2 H+ + Pyruvate  (cytosol)
   Genes: WUW_RS06225 or WUW_RS07890

20. L-Lactate dehydrogenase (ubiquinone), EC 1.1.2.3
   L-lactate + Ubiquinone-8 => Pyruvate + Ubiquinol-8  (cytosol)
   Genes: WUW_RS07890 or WUW_RS06225
   MetaNetX MNXR55668

21. L-Lactate dehydrogenase (menaquinone), EC 1.1.2.3
   L-lactate + Menaquinone 8 => Menaquinol 8 + Pyruvate  (cytosol)
   Genes: WUW_RS06225 or WUW_RS07890
   MetaNetX MNXR69304

22. Malic Enzyme (NADP), EC 1.1.1.40
   L-malate + NADP+ => CO2 + NADPH + Pyruvate  (cytosol)
   Genes: WUW_RS15485
   Rhea 18256; KEGG R00216; MetaNetX MNXR101443

Subsystem: Pyruvate metabolism